Pathway: Metabolic pathways - Comamonas resistens (part 8 of 8)
KEGG pathway crj01100
Organism: Comamonas resistens (Prokaryotes > Bacteria > Betaproteobacteria > Comamonas)
Genes are placed on KEGG's reference pathway by orthology. The organism may not use every step.

Further reactions:
  Glutathione <=> R-S-Glutathione. RX + Glutathione <=> Halide + R-S-Glutathione (R03522, EC 2.5.1.18). Catalysed by glutathione S-transferase: QMY55_00020, gstA (QMY55_00100), QMY55_01775, QMY55_10485, QMY55_21075, QMY55_24260.
  R-S-Glutathione <=> R-S-Cysteinylglycine. R-S-Glutathione + H2O <=> R-S-Cysteinylglycine + L-Glutamate (R03916, EC 2.3.2.2). Catalysed by gamma-glutamyltranspeptidase / glutathione hydrolase: ggt, QMY55_24000.
  R-S-Cysteinylglycine <=> S-Substituted L-cysteine. R-S-Cysteinylglycine + H2O <=> S-Substituted L-cysteine + Glycine (R04951, EC 3.4.11.1, 3.4.11.2). Catalysed by leucyl aminopeptidase: QMY55_10690; aminopeptidase N: pepN.
  Glutathione disulfide <=> Glutathione. 2 Glutathione + NADP+ <=> Glutathione disulfide + NADPH + H+ (R00115, EC 1.8.1.7). Catalysed by glutathione reductase (NADPH): gorA (QMY55_00365).
  Glutathione <=> 5-Oxoproline + Cys-Gly. Glutathione <=> Cys-Gly + 5-Oxoproline (R11861, EC 4.3.2.7). Catalysed by glutathione-specific gamma-glutamylcyclotransferase: QMY55_11815, QMY55_22570.
  Glutathione disulfide <=> Glutathione. Hydrogen peroxide + 2 Glutathione <=> Glutathione disulfide + 2 H2O (R00274, EC 1.11.1.9). Catalysed by glutathione peroxidase: QMY55_23915.
  Glutathione disulfide <=> Glutathione. 2 Glutathione + ROOH <=> Glutathione disulfide + H2O + ROH (R12578, EC 1.11.1.27). Catalysed by glutaredoxin/glutathione-dependent peroxiredoxin: QMY55_01470.
  Tetrathionate <=> Thiosulfate. Tetrathionate + 2 e- <=> 2 Thiosulfate (R10150). Catalysed by tetrathionate reductase subunit A: QMY55_11470; tetrathionate reductase subunit B: QMY55_11480; tetrathionate reductase subunit C: nrfD (QMY55_11475).
  L-Fucose <=> L-Fucono-1,5-lactone. L-Fucose + NAD+ <=> L-Fucono-1,5-lactone + NADH + H+ (R08926, EC 1.1.1.122). Catalysed by D-threo-aldose 1-dehydrogenase: QMY55_11020.
  Nitroalkane <=> Nitrite. Ethylnitronate + Oxygen + Reduced FMN <=> Acetaldehyde + Nitrite + FMN + H2O (R00025, EC 1.13.12.16). Catalysed by nitronate monooxygenase: QMY55_01080, QMY55_17075.
  (R)-Malate <=> Pyruvate. (R)-Malate + NAD+ <=> Pyruvate + CO2 + NADH + H+ (R00215, EC 1.1.1.83). Catalysed by tartrate dehydrogenase/decarboxylase / D-malate dehydrogenase: QMY55_17205.
  4-Carboxy-4-hydroxy-2-oxoadipate <=> Oxaloacetate. 4-Carboxy-4-hydroxy-2-oxoadipate <=> Oxaloacetate + Pyruvate (R00350, EC 4.1.3.17). Catalysed by 4-hydroxy-4-methyl-2-oxoglutarate aldolase: QMY55_09240, ligK.
  4-Hydroxy-2-oxoglutarate <=> Glyoxylate. 4-Hydroxy-2-oxoglutarate <=> Pyruvate + Glyoxylate (R00470, EC 4.1.3.42). Catalysed by 2-dehydro-3-deoxyphosphogluconate aldolase / (4S)-4-hydroxy-2-oxoglutarate aldolase: eda.
  L-Asparagine <=> L-Aspartate. L-Asparagine + H2O <=> L-Aspartate + Ammonia (R00485, EC 3.5.1.1, 3.5.1.38). Catalysed by L-asparaginase: QMY55_10730; glutamin-(asparagin-)ase: QMY55_01980.
  ITP <=> IMP. ITP + H2O <=> IMP + Diphosphate (R00720, EC 3.6.1.66). Catalysed by XTP/dITP diphosphohydrolase: QMY55_18410.
  ITP <=> IDP. ATP + IDP <=> ADP + ITP (R00722, EC 2.7.4.6). Catalysed by nucleoside-diphosphate kinase: ndk.
  Ethanol <=> Acetaldehyde. Ethanol + NAD+ <=> Acetaldehyde + NADH + H+ (R00754, EC 1.1.1.1). Catalysed by S-(hydroxymethyl)glutathione dehydrogenase / alcohol dehydrogenase: QMY55_16700; alcohol dehydrogenase, propanol-preferring: adhP.
  ADP-ribose <=> D-Ribose 5-phosphate. ADP-ribose + H2O <=> AMP + D-Ribose 5-phosphate (R01054, EC 3.6.1.13, 3.6.1.-). Catalysed by ADP-ribose diphosphatase: QMY55_10660.
  Butanal <=> Butanoyl-CoA. Butanal + CoA + NAD+ <=> Butanoyl-CoA + NADH + H+ (R01172, EC 1.2.1.10, 1.2.1.87). Catalysed by acetaldehyde/propanal dehydrogenase: QMY55_07015.
  O-Acetyl-L-homoserine <=> L-Homocysteine. O-Acetyl-L-homoserine + Hydrogen sulfide <=> L-Homocysteine + Acetate (R01287, EC 2.5.1.49). Catalysed by O-acetylhomoserine (thiol)-lyase: QMY55_09350, QMY55_15885.
  Acyl-[acyl-carrier protein] <=> trans-2,3-Dehydroacyl-[acyl-carrier protein]. Acyl-[acyl-carrier protein] + NADP+ <=> trans-2,3-Dehydroacyl-[acyl-carrier protein] + NADPH + H+ (R01404, EC 1.3.1.10). Catalysed by enoyl-[acyl-carrier protein] reductase I: fabI.
  Cob(I)alamin <=> Cobamide coenzyme. ATP + Cob(I)alamin <=> Triphosphate + Cobamide coenzyme (R01492, EC 2.5.1.17). Catalysed by cob(I)alamin adenosyltransferase: QMY55_00220; cob(I)alamin adenosyltransferase: cobO.
  Deoxycytidine <=> dCMP. dCMP + H2O <=> Deoxycytidine + Orthophosphate (R01664, EC 3.1.3.5). Catalysed by 5'-nucleotidase: QMY55_03325, QMY55_15860; 5'/3'-nucleotidase: surE.
  Pyridoxal <=> Pyridoxamine. Pyridoxamine + H2O + Oxygen <=> Pyridoxal + Ammonia + Hydrogen peroxide (R01710, EC 1.4.3.5). Catalysed by pyridoxamine 5'-phosphate oxidase: pdxH.
  Pyridoxal <=> Pyridoxine. Pyridoxine + Oxygen <=> Pyridoxal + Hydrogen peroxide (R01711, EC 1.4.3.5). Catalysed by pyridoxamine 5'-phosphate oxidase: pdxH.
  (R)-S-Lactoylglutathione <=> (R)-Lactate. (R)-S-Lactoylglutathione + H2O <=> Glutathione + (R)-Lactate (R01736, EC 3.1.2.6). Catalysed by hydroxyacylglutathione hydrolase: QMY55_01165, gloB (QMY55_15505).
  2-Keto-D-gluconic acid <=> D-Gluconic acid. D-Gluconic acid + NADP+ <=> 2-Keto-D-gluconic acid + NADPH + H+ (R01739, EC 1.1.1.215). Catalysed by glyoxylate/hydroxypyruvate/2-ketogluconate reductase: QMY55_07505.
  2-Keto-D-gluconic acid <=> D-Gluconic acid. D-Gluconic acid + FAD <=> 2-Keto-D-gluconic acid + FADH2 (R01741, EC 1.1.99.3). Catalysed by gluconate 2-dehydrogenase alpha chain: QMY55_23085; gluconate 2-dehydrogenase gamma chain: QMY55_23080.
  O-Acetyl-L-homoserine <=> L-Homoserine. Acetyl-CoA + L-Homoserine <=> CoA + O-Acetyl-L-homoserine (R01776, EC 2.3.1.31). Catalysed by homoserine O-acetyltransferase/O-succinyltransferase: QMY55_24090.
  O-Acetyl-L-homoserine <=> L-Homocysteine. O-Acetyl-L-homoserine + Thiosulfate + Thioredoxin + H+ <=> L-Homocysteine + Sulfite + Thioredoxin disulfide + Acetate (R02026). Catalysed by O-acetylhomoserine (thiol)-lyase: QMY55_09350, QMY55_15885.
  Imidazole-4-acetaldehyde <=> Imidazole-4-acetate. Imidazole-4-acetaldehyde + NAD+ + H2O <=> Imidazole-4-acetate + NADH + H+ (R04065, EC 1.2.1.3). Catalysed by aldehyde dehydrogenase (NAD+): QMY55_01005.
  Arachidonate <=> Phosphatidylcholine. Phosphatidylcholine + H2O <=> 1-Acyl-sn-glycero-3-phosphocholine + Arachidonate (R01317, EC 3.1.1.4). Catalysed by phospholipase A1/A2: QMY55_01925.
  Nicotinamide-beta-riboside <=> Nicotinamide D-ribonucleotide. Nicotinamide D-ribonucleotide + H2O <=> Nicotinamide-beta-riboside + Orthophosphate (R02323, EC 3.1.3.5). Catalysed by 5'-nucleotidase: QMY55_03325, QMY55_15860; 5'/3'-nucleotidase: surE.
  Nicotinamide D-ribonucleotide <=> NAD+. ATP + Nicotinamide D-ribonucleotide <=> Diphosphate + NAD+ (R00137, EC 2.7.7.1). Catalysed by bifunctional NMN adenylyltransferase/nudix hydrolase: QMY55_03475.
  Nicotinamide D-ribonucleotide <=> Nicotinate D-ribonucleotide. Nicotinamide D-ribonucleotide + H2O <=> Nicotinate D-ribonucleotide + Ammonia (R02322, EC 3.5.1.42). Catalysed by nicotinamide-nucleotide amidase: QMY55_22895.
  2,4-Diketo-3-deoxy-L-fuconate <=> (S)-Lactate. 2,4-Diketo-3-deoxy-L-fuconate + H2O <=> (S)-Lactate + Pyruvate (R10691, EC 3.7.1.26). Catalysed by 2,4-didehydro-3-deoxy-L-rhamnonate hydrolase: QMY55_13870.
  Deoxyuridine <=> dUMP. dUMP + H2O <=> Deoxyuridine + Orthophosphate (R02102, EC 3.1.3.5). Catalysed by 5'-nucleotidase: QMY55_03325, QMY55_15860; 5'/3'-nucleotidase: surE.
  (R)-Lactaldehyde <=> Methylglyoxal. (R)-Lactaldehyde + NAD+ <=> Methylglyoxal + NADH + H+ (R02527, EC 1.1.1.79). Catalysed by glyoxylate/hydroxypyruvate reductase: QMY55_02770.
  (R)-S-Lactoylglutathione <=> Methylglyoxal. (R)-S-Lactoylglutathione <=> Glutathione + Methylglyoxal (R02530, EC 4.4.1.5). Catalysed by lactoylglutathione lyase: QMY55_09635, gloA (QMY55_11835), QMY55_11920.
  beta-D-Fructose 6-phosphate <=> alpha-D-Glucose 6-phosphate. alpha-D-Glucose 6-phosphate <=> beta-D-Fructose 6-phosphate (R02740, EC 5.3.1.9). Catalysed by glucose-6-phosphate isomerase: pgi.
  3-Oxoacyl-[acyl-carrier protein] <=> (3R)-3-Hydroxyacyl-[acyl-carrier protein]. (3R)-3-Hydroxyacyl-[acyl-carrier protein] + NADP+ <=> 3-Oxoacyl-[acyl-carrier protein] + NADPH + H+ (R02767, EC 1.1.1.100). Catalysed by 3-oxoacyl-[acyl-carrier protein] reductase: QMY55_04715, fabG, QMY55_06855, QMY55_09380, QMY55_14250.
  (3R)-3-Hydroxyacyl-[acyl-carrier protein] <=> trans-2,3-Dehydroacyl-[acyl-carrier protein]. (3R)-3-Hydroxyacyl-[acyl-carrier protein] <=> trans-2,3-Dehydroacyl-[acyl-carrier protein] + H2O (R10208, EC 4.2.1.59). Catalysed by 3-hydroxyacyl-[acyl-carrier protein] dehydratase / trans-2-decenoyl-[acyl-carrier protein] isomerase: fabA; 3-hydroxyacyl-[acyl-carrier-protein] dehydratase: fabZ.
  UDP-N-acetylmuramoyl-L-alanine <=> UDP-N-acetylmuramoyl-L-alanyl-D-glutamate. ATP + UDP-N-acetylmuramoyl-L-alanine + D-Glutamate <=> ADP + Orthophosphate + UDP-N-acetylmuramoyl-L-alanyl-D-glutamate (R02783, EC 6.3.2.9). Catalysed by UDP-N-acetylmuramoylalanine--D-glutamate ligase: murD (QMY55_20300).
  UDP-N-acetylmuramoyl-L-alanyl-gamma-D-glutamyl-L-lysine <=> UDPMurNAc(oyl-L-Ala-D-gamma-Glu-L-Lys-D-Ala-D-Ala). ATP + UDP-N-acetylmuramoyl-L-alanyl-gamma-D-glutamyl-L-lysine + D-Alanyl-D-alanine <=> ADP + Orthophosphate + UDPMurNAc(oyl-L-Ala-D-gamma-Glu-L-Lys-D-Ala-D-Ala) (R04573, EC 6.3.2.10). Catalysed by UDP-N-acetylmuramoyl-tripeptide--D-alanyl-D-alanine ligase: murF.
  UDPMurNAc(oyl-L-Ala-D-gamma-Glu-L-Lys-D-Ala-D-Ala) <=> MurAc(oyl-L-Ala-D-gamma-Glu-L-Lys-D-Ala-D-Ala)-diphospho-undecaprenol. UDPMurNAc(oyl-L-Ala-D-gamma-Glu-L-Lys-D-Ala-D-Ala) + di-trans,poly-cis-Undecaprenyl phosphate <=> UMP + MurAc(oyl-L-Ala-D-gamma-Glu-L-Lys-D-Ala-D-Ala)-diphospho-undecaprenol (R05629, EC 2.7.8.13). Catalysed by phospho-N-acetylmuramoyl-pentapeptide-transferase: mraY.
  MurAc(oyl-L-Ala-D-gamma-Glu-L-Lys-D-Ala-D-Ala)-diphospho-undecaprenol <=> Undecaprenyl-diphospho-N-acetylmuramoyl-(N-acetylglucosamine)-L-alanyl-gamma-D-glutamyl-L-lysyl-D-alanyl-D-alanine. MurAc(oyl-L-Ala-D-gamma-Glu-L-Lys-D-Ala-D-Ala)-diphospho-undecaprenol + UDP-N-acetyl-alpha-D-glucosamine <=> Undecaprenyl-diphospho-N-acetylmuramoyl-(N-acetylglucosamine)-L-alanyl-gamma-D-glutamyl-L-lysyl-D-alanyl-D-alanine + UDP (R05662, EC 2.4.1.227). Catalysed by UDP-N-acetylglucosamine--N-acetylmuramyl-(pentapeptide) pyrophosphoryl-undecaprenol N-acetylglucosamine transferase: murG.
  XTP <=> Xanthosine 5'-phosphate. XTP + H2O <=> Xanthosine 5'-phosphate + Diphosphate (R02720, EC 3.6.1.66). Catalysed by XTP/dITP diphosphohydrolase: QMY55_18410.
  Pantetheine <=> Pantetheine 4'-phosphate. ATP + Pantetheine <=> ADP + Pantetheine 4'-phosphate (R02971, EC 2.7.1.33). Catalysed by type III pantothenate kinase: QMY55_20905.
  UDP-N-acetylmuramoyl-L-alanine <=> UDP-N-acetylmuramate. ATP + UDP-N-acetylmuramate + L-Alanine <=> ADP + Orthophosphate + UDP-N-acetylmuramoyl-L-alanine (R03193, EC 6.3.2.8). Catalysed by UDP-N-acetylmuramate--alanine ligase: murC (QMY55_20285).
  4-Trimethylammoniobutanal <=> 4-Trimethylammoniobutanoate. 4-Trimethylammoniobutanal + NAD+ + H2O <=> 4-Trimethylammoniobutanoate + NADH + H+ (R03283, EC 1.2.1.3). Catalysed by aldehyde dehydrogenase (NAD+): QMY55_01005.
  2',3'-Cyclic AMP <=> 3'-AMP. 2',3'-Cyclic AMP + H2O <=> 3'-AMP (R03537, EC 3.1.4.16). Catalysed by 2',3'-cyclic-nucleotide 2'-phosphodiesterase / 3'-nucleotidase: QMY55_18585.
  3'-AMP <=> Adenosine. 3'-AMP + H2O <=> Adenosine + Orthophosphate (R01562, EC 3.1.3.6). Catalysed by 2',3'-cyclic-nucleotide 2'-phosphodiesterase / 3'-nucleotidase: QMY55_18585; 5'/3'-nucleotidase: surE.
  2',3'-Cyclic UMP <=> 3'-UMP. 2',3'-Cyclic UMP + H2O <=> 3'-UMP (R03538, EC 3.1.4.16). Catalysed by 2',3'-cyclic-nucleotide 2'-phosphodiesterase / 3'-nucleotidase: QMY55_18585.
  3'-UMP <=> Uridine. 3'-UMP + H2O <=> Uridine + Orthophosphate (R01877, EC 3.1.3.6). Catalysed by 2',3'-cyclic-nucleotide 2'-phosphodiesterase / 3'-nucleotidase: QMY55_18585; 5'/3'-nucleotidase: surE.
  Carbamate <=> Carbamoyl phosphate. ATP + Carbamate <=> ADP + Carbamoyl phosphate (R01395, EC 6.3.5.5). Catalysed by carbamoyl-phosphate synthase large subunit: carB; carbamoyl-phosphate synthase small subunit: carA.
  L-Selenocysteine <=> L-Alanine + Hydrogen selenide. L-Selenocysteine + Reduced acceptor <=> Hydrogen selenide + L-Alanine + Acceptor (R03599, EC 4.4.1.16). Catalysed by cysteine desulfurase / selenocysteine lyase: QMY55_15190.
  Hydrogen selenide <=> Selenophosphoric acid. ATP + Hydrogen selenide + H2O <=> AMP + Selenophosphoric acid + Orthophosphate (R03595, EC 2.7.9.3). Catalysed by selenide, water dikinase: selD (QMY55_13315).
  Selenophosphoric acid <=> L-Selenocysteinyl-tRNA(Sec). L-Seryl-tRNA(Sec) + Selenophosphoric acid <=> L-Selenocysteinyl-tRNA(Sec) + Orthophosphate (R08219, EC 2.9.1.1). Catalysed by L-seryl-tRNA(Ser) seleniumtransferase: selA (QMY55_13285).
  Linoleate <=> Phosphatidylcholine. Phosphatidylcholine + H2O <=> 1-Acyl-sn-glycero-3-phosphocholine + Linoleate (R07064, EC 3.1.1.4). Catalysed by phospholipase A1/A2: QMY55_01925.
  Glutaminyl-tRNA <=> L-Glutamine. ATP + L-Glutamine + tRNA(Gln) <=> AMP + Diphosphate + Glutaminyl-tRNA (R03652, EC 6.1.1.18). Catalysed by glutaminyl-tRNA synthetase: QMY55_16260.
  Phylloquinone <=> Phylloquinol. Phylloquinone + NADH + H+ <=> Phylloquinol + NAD+ (R03816, EC 1.6.5.2). Catalysed by NAD(P)H dehydrogenase (quinone): QMY55_13985, wrbA.
  Glutaminyl-tRNA <=> L-Glutamyl-tRNA(Gln). Glutaminyl-tRNA + L-Glutamate + Orthophosphate + ADP <=> L-Glutamyl-tRNA(Gln) + L-Glutamine + ATP + H2O (R03905, EC 6.3.5.7). Catalysed by aspartyl-tRNA(Asn)/glutamyl-tRNA(Gln) amidotransferase subunit A: gatA (QMY55_01280), QMY55_15790, QMY55_16920; aspartyl-tRNA(Asn)/glutamyl-tRNA(Gln) amidotransferase subunit B: gatB (QMY55_01275); aspartyl-tRNA(Asn)/glutamyl-tRNA(Gln) amidotransferase subunit C: gatC (QMY55_01285).
  2',3'-Cyclic CMP <=> 3'-CMP. 2',3'-Cyclic CMP + H2O <=> 3'-CMP (R03929, EC 3.1.4.16). Catalysed by 2',3'-cyclic-nucleotide 2'-phosphodiesterase / 3'-nucleotidase: QMY55_18585.
  3'-CMP <=> Cytidine. 3'-CMP + H2O <=> Cytidine + Orthophosphate (R02370, EC 3.1.3.6). Catalysed by 2',3'-cyclic-nucleotide 2'-phosphodiesterase / 3'-nucleotidase: QMY55_18585; 5'/3'-nucleotidase: surE.
  Chloranil <=> Tetrachlorohydroquinone. Tetrachlorohydroquinone + NAD+ <=> Chloranil + NADH + H+ (R11585, EC 1.1.1.404). Catalysed by tetrachlorobenzoquinone reductase: QMY55_23530.
  2-Hydroxyglutarate <=> 2-Hydroxyglutaryl-CoA. Acetyl-CoA + 2-Hydroxyglutarate <=> Acetate + 2-Hydroxyglutaryl-CoA (R04000, EC 2.8.3.12). Catalysed by glutaconate CoA-transferase, subunit B: QMY55_06805.
  3-Hydroxyisovaleryl-CoA <=> 3-Methylcrotonyl-CoA. 3-Hydroxyisovaleryl-CoA <=> 3-Methylcrotonyl-CoA + H2O (R04137, EC 4.2.1.17). Catalysed by enoyl-CoA hydratase: QMY55_06910, QMY55_20010.
  (2S,3S)-3-Hydroxy-2-methylbutanoyl-CoA <=> 2-Methylbut-2-enoyl-CoA. (2S,3S)-3-Hydroxy-2-methylbutanoyl-CoA <=> 2-Methylbut-2-enoyl-CoA + H2O (R04204, EC 4.2.1.17). Catalysed by enoyl-CoA hydratase: QMY55_06910, QMY55_20010.
  2-Methylbut-2-enoyl-CoA <=> (S)-2-Methylbutanoyl-CoA. (S)-2-Methylbutanoyl-CoA + Acceptor <=> 2-Methylbut-2-enoyl-CoA + Reduced acceptor (R03172, EC 1.3.8.1, 1.3.8.7). Catalysed by butyryl-CoA dehydrogenase: QMY55_02700; acyl-CoA dehydrogenase: QMY55_01905, QMY55_09375, QMY55_09435, QMY55_14495.
  2-Hydroxy-2-hydropyrone-4,6-dicarboxylate <=> 2-Pyrone-4,6-dicarboxylate. 2-Hydroxy-2-hydropyrone-4,6-dicarboxylate + NAD+ <=> 2-Pyrone-4,6-dicarboxylate + NADH + H+ (R04278, EC 1.1.1.312). Catalysed by 2-hydroxy-4-carboxymuconate semialdehyde hemiacetal dehydrogenase: QMY55_10910.
  2-Pyrone-4,6-dicarboxylate <=> (1E)-4-Oxobut-1-ene-1,2,4-tricarboxylate. 2-Pyrone-4,6-dicarboxylate + H2O <=> (1E)-4-Oxobut-1-ene-1,2,4-tricarboxylate (R04277, EC 3.1.1.57). Catalysed by 2-pyrone-4,6-dicarboxylate lactonase: QMY55_10895.
  2-Hydroxy-2-hydropyrone-4,6-dicarboxylate <=> 2-Pyrone-4,6-dicarboxylate. 2-Hydroxy-2-hydropyrone-4,6-dicarboxylate + NADP+ <=> 2-Pyrone-4,6-dicarboxylate + NADPH + H+ (R04279, EC 1.1.1.312). Catalysed by 2-hydroxy-4-carboxymuconate semialdehyde hemiacetal dehydrogenase: QMY55_10910.
  4-Carboxy-4-hydroxy-2-oxoadipate <=> (1E)-4-Oxobut-1-ene-1,2,4-tricarboxylate. 4-Carboxy-4-hydroxy-2-oxoadipate <=> (1E)-4-Oxobut-1-ene-1,2,4-tricarboxylate + H2O (R04478, EC 4.2.1.83). Catalysed by 4-oxalmesaconate hydratase: QMY55_10880; 4-oxalomesaconate hydratase: QMY55_19195.
  3-(3-Hydroxyphenyl)propanoic acid <=> 3-(2,3-Dihydroxyphenyl)propanoate. 3-(3-Hydroxyphenyl)propanoic acid + Oxygen + NADH + H+ <=> 3-(2,3-Dihydroxyphenyl)propanoate + H2O + NAD+ (R06786, EC 1.14.13.127). Catalysed by 3-(3-hydroxy-phenyl)propionate hydroxylase: QMY55_16295.
  5-Hydroxyindoleacetaldehyde <=> 5-Hydroxyindoleacetate. 5-Hydroxyindoleacetaldehyde + NAD+ + H2O <=> 5-Hydroxyindoleacetate + H+ + NADH (R04903, EC 1.2.1.3). Catalysed by aldehyde dehydrogenase (NAD+): QMY55_01005.
  L-Selenocystathionine <=> Selenohomocysteine. L-Selenocystathionine + H2O <=> Selenohomocysteine + Ammonia + Pyruvate (R04941, EC 4.4.1.13). Catalysed by cysteine-S-conjugate beta-lyase: QMY55_13955.
  Selenohomocysteine <=> L-Selenomethionine. Selenohomocysteine + 5-Methyltetrahydropteroyltri-L-glutamate <=> L-Selenomethionine + Tetrahydropteroyltri-L-glutamate (R09365, EC 2.1.1.13, 2.1.1.14). Catalysed by 5-methyltetrahydrofolate--homocysteine methyltransferase: metH, QMY55_00925; 5-methyltetrahydropteroyltriglutamate--homocysteine methyltransferase: metE.
  L-Selenomethionine <=> Selenomethionyl-tRNA(Met). ATP + L-Selenomethionine + tRNA(Met) <=> AMP + Diphosphate + Selenomethionyl-tRNA(Met) (R04773, EC 6.1.1.10). Catalysed by methionyl-tRNA synthetase: metG (QMY55_18750).
  2',3'-Cyclic GMP <=> Guanosine 3'-phosphate. 2',3'-Cyclic GMP + H2O <=> Guanosine 3'-phosphate (R05135, EC 3.1.4.16). Catalysed by 2',3'-cyclic-nucleotide 2'-phosphodiesterase / 3'-nucleotidase: QMY55_18585.
  Guanosine 3'-phosphate <=> Guanosine. Guanosine 3'-phosphate + H2O <=> Guanosine + Orthophosphate (R02148, EC 3.1.3.6). Catalysed by 2',3'-cyclic-nucleotide 2'-phosphodiesterase / 3'-nucleotidase: QMY55_18585; 5'/3'-nucleotidase: surE.
  trans-3-Chloroacrylic acid <=> trans-3-Chloroallyl aldehyde. trans-3-Chloroallyl aldehyde + H2O <=> trans-3-Chloroacrylic acid + 2 H+ (R05237, EC 1.2.1.3). Catalysed by aldehyde dehydrogenase (NAD+): QMY55_01005.
  trans-3-Chloroallyl aldehyde <=> trans-3-Chloro-2-propene-1-ol. trans-3-Chloro-2-propene-1-ol + NAD+ <=> trans-3-Chloroallyl aldehyde + NADH + H+ (R05233, EC 1.1.1.1). Catalysed by S-(hydroxymethyl)glutathione dehydrogenase / alcohol dehydrogenase: QMY55_16700; alcohol dehydrogenase, propanol-preferring: adhP.
  cis-3-Chloroacrylic acid <=> cis-3-Chloroallyl aldehyde. cis-3-Chloroallyl aldehyde + H2O <=> cis-3-Chloroacrylic acid + 2 H+ (R05238, EC 1.2.1.3). Catalysed by aldehyde dehydrogenase (NAD+): QMY55_01005.
  cis-3-Chloroallyl aldehyde <=> cis-3-Chloro-2-propene-1-ol. cis-3-Chloro-2-propene-1-ol + NAD+ <=> cis-3-Chloroallyl aldehyde + NADH + H+ (R05234, EC 1.1.1.1). Catalysed by S-(hydroxymethyl)glutathione dehydrogenase / alcohol dehydrogenase: QMY55_16700; alcohol dehydrogenase, propanol-preferring: adhP.
  Chloroacetic acid <=> Chloroacetaldehyde. Chloroacetaldehyde + NAD+ + H2O <=> Chloroacetic acid + NADH + H+ (R05286, EC 1.2.1.3). Catalysed by aldehyde dehydrogenase (NAD+): QMY55_01005.
  cis-2-Chloro-4-carboxymethylenebut-2-en-1,4-olide <=> 2-Chloromaleylacetate. cis-2-Chloro-4-carboxymethylenebut-2-en-1,4-olide + H2O <=> 2-Chloromaleylacetate (R05511, EC 3.1.1.45). Catalysed by carboxymethylenebutenolidase: QMY55_01350, QMY55_05105.
  Cobalt-precorrin 3 <=> Cobalt-precorrin 4. Cobalt-precorrin 3 + S-Adenosyl-L-methionine <=> Cobalt-precorrin 4 + S-Adenosyl-L-homocysteine (R05809, EC 2.1.1.131). Catalysed by precorrin-3B C17-methyltransferase / cobalt-factor III methyltransferase: cobJ.
  (R,R)-Tartaric acid <=> 2-Hydroxy-3-oxosuccinate. (R,R)-Tartaric acid + NAD+ <=> 2-Hydroxy-3-oxosuccinate + NADH + H+ (R06180, EC 1.1.1.93). Catalysed by tartrate dehydrogenase/decarboxylase / D-malate dehydrogenase: QMY55_17205.
  1-(1-Alkenyl)-sn-glycero-3-phosphoethanolamine <=> O-1-Alk-1-enyl-2-acyl-sn-glycero-3-phosphoethanolamine. O-1-Alk-1-enyl-2-acyl-sn-glycero-3-phosphoethanolamine + H2O <=> 1-(1-Alkenyl)-sn-glycero-3-phosphoethanolamine + Carboxylate (R07379, EC 3.1.1.4). Catalysed by phospholipase A1/A2: QMY55_01925.
  (R)-Lipoate <=> Lipoyl-AMP. ATP + (R)-Lipoate <=> Diphosphate + Lipoyl-AMP (R07770, EC 6.3.1.20). Catalysed by lipoate---protein ligase: QMY55_11050.
  4-Fluoromuconolactone <=> 2-Maleylacetate. 4-Fluoromuconolactone + H2O <=> 2-Maleylacetate + Hydrofluoric acid (R08121, EC 3.1.1.45). Catalysed by carboxymethylenebutenolidase: QMY55_01350, QMY55_05105.
  Ethanol <=> Acetaldehyde. Ethanol + Ubiquinone <=> Acetaldehyde + Ubiquinol (R09479, EC 1.1.5.5). Catalysed by alcohol dehydrogenase (quinone), cytochrome c subunit: QMY55_23090.
  (S)-2-Aminobutanoate <=> 2-Oxobutanoate. (S)-2-Aminobutanoate + 2-Oxoglutarate <=> 2-Oxobutanoate + L-Glutamate (R10991, EC 2.6.1.42). Catalysed by branched-chain amino acid aminotransferase: QMY55_00545.
  (S)-2-Aminobutanoate <=> gamma-L-Glutamyl-L-2-aminobutyrate. ATP + L-Glutamate + (S)-2-Aminobutanoate <=> ADP + Orthophosphate + gamma-L-Glutamyl-L-2-aminobutyrate (R10993, EC 6.3.2.2). Catalysed by glutamate---cysteine ligase: gshA.
  gamma-L-Glutamyl-L-2-aminobutyrate <=> Ophthalmate. ATP + gamma-L-Glutamyl-L-2-aminobutyrate + Glycine <=> ADP + Orthophosphate + Ophthalmate (R10994, EC 6.3.2.3). Catalysed by glutathione synthase: gshB.
  (R)-Lipoate <=> Enzyme N6-(lipoyl)lysine. ATP + (R)-Lipoate + [Lipoyl-carrier protein]-L-lysine <=> Protein N6-(lipoyl)lysine + AMP + Diphosphate (R11143, EC 6.3.1.20). Catalysed by lipoate---protein ligase: QMY55_11050.
  H. pylori KDO2-lipid IVA <=> Stearoyl-KDO2-lipid IVA. Octadecanoyl-[acyl-carrier protein] + H. pylori KDO2-lipid IVA <=> Stearoyl-KDO2-lipid IVA + Acyl-carrier protein (R12193, EC 2.3.1.-). Catalysed by Kdo2-lipid IVA lauroyltransferase/acyltransferase: QMY55_03505, QMY55_03510.
  Acyl-[acyl-carrier protein] <=> Acyl phosphate. Acyl-[acyl-carrier protein] + Orthophosphate <=> Acyl phosphate + Acyl-carrier protein (R12240, EC 2.3.1.274). Catalysed by phosphate acyltransferase: plsX (QMY55_05330).
  (R)-Lipoate <=> Lipoylprotein. ATP + (R)-Lipoate + Glycine cleavage system H <=> Lipoylprotein + AMP + Diphosphate (R12433, EC 6.3.1.20). Catalysed by lipoate---protein ligase: QMY55_11050.
  Dihydrolipoate <=> Dihydrolipoyl-AMP. ATP + Dihydrolipoate <=> Dihydrolipoyl-AMP + Diphosphate (R12434). Catalysed by lipoate---protein ligase: QMY55_11050.
  Acyl-[acyl-carrier protein] + Malonyl-[acyl-carrier protein] <=> 3-Oxoacyl-[acyl-carrier protein] + CO2 + Acyl-carrier protein (R02768, EC 2.3.1.179, 2.3.1.41). Catalysed by 3-oxoacyl-[acyl-carrier-protein] synthase I: fabB; 3-oxoacyl-[acyl-carrier-protein] synthase II: fabF, QMY55_08885.

Other genes on the map:
  ccoN (QMY55_09895): cytochrome-c oxidase, cbb3-type subunit I [K00404; EC 7.1.1.9]
  QMY55_22685: cbb3-type cytochrome c oxidase subunit I [K00404; EC 7.1.1.9]
  ccoO (QMY55_09900): cytochrome-c oxidase, cbb3-type subunit II [K00405]
  QMY55_22690: cbb3-type cytochrome c oxidase subunit II [K00405]
  ccoP (QMY55_09910): cytochrome-c oxidase, cbb3-type subunit III [K00406]
  QMY55_09905: CcoQ/FixQ family Cbb3-type cytochrome c oxidase assembly chaperone [K00407]
  petA (QMY55_03895): ubiquinol-cytochrome c reductase iron-sulfur subunit [K00411; EC 7.1.1.8]
  QMY55_03900: cytochrome bc complex cytochrome b subunit [K00412]
  QMY55_03905: cytochrome c1 [K00413]
  cydX (QMY55_16815): cytochrome bd-I oxidase subunit CydX [K00424; EC 7.1.1.7]
  QMY55_04835: fatty acid desaturase [K00507; EC 1.14.19.1]
  QMY55_06900: steroid Delta-isomerase [K01822; EC 5.3.3.1]
  atpB (QMY55_01540): F0F1 ATP synthase subunit A [K02108]
  QMY55_01550: F0F1 ATP synthase subunit B [K02109]
  atpE (QMY55_01545): F0F1 ATP synthase subunit C [K02110]
  atpA (QMY55_01560): F0F1 ATP synthase subunit alpha [K02111; EC 7.1.2.2, 7.2.2.1]
  atpD (QMY55_01570): F0F1 ATP synthase subunit beta [K02112; EC 7.1.2.2, 7.2.2.1]
  QMY55_01555: F0F1 ATP synthase subunit delta [K02113]
  QMY55_01575: F0F1 ATP synthase subunit epsilon [K02114]
  atpG (QMY55_01565): F0F1 ATP synthase subunit gamma [K02115]
  QMY55_19595: cytochrome c oxidase assembly protein [K02258]
  ctaD (QMY55_19605): cytochrome c oxidase subunit I [K02274; EC 7.1.1.9]
  coxB (QMY55_19610): cytochrome c oxidase subunit II [K02275; EC 7.1.1.9]
  QMY55_19585: cytochrome c oxidase subunit 3 [K02276; EC 7.1.1.9]
  cyoC (QMY55_13180): cytochrome o ubiquinol oxidase subunit III [K02299]
  cyoD (QMY55_13185): cytochrome o ubiquinol oxidase subunit IV [K02300]
  QMY55_16395: 2Fe-2S iron-sulfur cluster-binding protein [K02639]
  QMY55_00525: O-antigen ligase family protein [K02847; EC 2.4.99.26]
  QMY55_20320: penicillin-binding protein 2 [K03587; EC 3.4.16.4]
  mtgA (QMY55_20240): monofunctional biosynthetic peptidoglycan transglycosylase [K03814; EC 2.4.99.28]
  QMY55_20615: aromatic ring-hydroxylating dioxygenase subunit alpha [K03862; EC 1.14.13.82]
  QMY55_20595: PDR/VanB family oxidoreductase [K03863]
  QMY55_16215: FAD-dependent oxidoreductase [K03885; EC 1.6.5.9]
  QMY55_03560: penicillin-binding protein 1A [K05366; EC 2.4.99.28, 3.4.16.4]
  QMY55_23920: transglycosylase domain-containing protein [K05366; EC 2.4.99.28, 3.4.16.4]
  pbpC (QMY55_05180): penicillin-binding protein 1C [K05367; EC 2.4.99.28]
  mrdA (QMY55_01305): penicillin-binding protein 2 [K05515; EC 3.4.16.4]
  QMY55_01390: D-alanyl-D-alanine carboxypeptidase family protein [K07258; EC 3.4.16.4]
  dacB (QMY55_23460): D-alanyl-D-alanine carboxypeptidase/D-alanyl-D-alanine-endopeptidase [K07259; EC 3.4.16.4, 3.4.21.-]
  QMY55_06320: cytochrome c family protein [K08738]
  QMY55_09815: c-type cytochrome [K08738]
  QMY55_19905: c-type cytochrome [K08738]

Modules complete in this genome:
  Lysine biosynthesis, DAP dehydrogenase pathway, aspartate => lysine (M00526)
  Valine/isoleucine biosynthesis, pyruvate => valine / 2-oxobutanoate => isoleucine (M00019)
  Serine biosynthesis, glycerate-3P => serine (M00020)
  Cysteine biosynthesis, serine => cysteine (M00021)
  Shikimate pathway, phosphoenolpyruvate + erythrose-4P => chorismate (M00022)
  Tryptophan biosynthesis, chorismate => tryptophan (M00023)
  Phenylalanine biosynthesis, chorismate => phenylpyruvate => phenylalanine (M00024)
  Tyrosine biosynthesis, chorismate => HPP => tyrosine (M00025)
  Riboflavin biosynthesis, plants and bacteria, GTP => riboflavin/FMN/FAD (M00125)
  Tetrahydrofolate biosynthesis, GTP => THF (M00126)
  Histidine biosynthesis, PRPP => histidine (M00026)
  Ornithine biosynthesis, glutamate => ornithine (M00028)
  De novo purine biosynthesis, PRPP + glutamine => IMP (M00048)
  Adenine ribonucleotide biosynthesis, IMP => ADP,ATP (M00049)
  Guanine ribonucleotide biosynthesis, IMP => GDP,GTP (M00050)
  Pyrimidine ribonucleotide biosynthesis, UMP => UDP/UTP,CDP/CTP (M00052)
  Cytochrome c oxidase, cbb3-type (M00156)
  Deoxyribonucleotide biosynthesis, ADP/GDP/CDP/UDP => dATP/dGTP/dCTP/dUTP (M00053)
  beta-Oxidation, acyl-CoA synthesis (M00086)
  CMP-KDO biosynthesis, ribulose-5P => CMP-KDO (M00063)
  Cytochrome bd ubiquinol oxidase (M00153)
  Histidine degradation, histidine => N-formiminoglutamate => glutamate (M00045)
  NADH:quinone oxidoreductase, prokaryotes (M00144)
  Succinate dehydrogenase, prokaryotes (M00149)
  Citrate cycle, first carbon oxidation, oxaloacetate => 2-oxoglutarate (M00010)
  Citrate cycle, second carbon oxidation, 2-oxoglutarate => oxaloacetate (M00011)
  Glyoxylate cycle (M00012)
  Glycolysis, core module involving three-carbon compounds (M00002)
  Gluconeogenesis, oxaloacetate => fructose-6P (M00003)
  PRPP biosynthesis, ribose-5P => PRPP (M00005)
  Glutathione biosynthesis, glutamate => glutathione (M00118)
  Pantothenate biosynthesis, valine/L-aspartate => pantothenate (M00119)
  Pentose phosphate pathway, non-oxidative phase, fructose-6P => ribose-5P (M00007)
  Citrate cycle (TCA cycle, Krebs cycle) (M00009)
  Proline biosynthesis, glutamate => proline (M00015)
  Lysine biosynthesis, succinyl-DAP pathway, aspartate => lysine (M00016)
  Threonine biosynthesis, aspartate => homoserine => threonine (M00018)
  Coenzyme A biosynthesis, pantothenate => CoA (M00120)
  Heme biosynthesis, plants and bacteria, glutamate => heme (M00121)
  Cobalamin biosynthesis, cobyrinate a,c-diamide => cobalamin (M00122)
  Biotin biosynthesis, pimeloyl-ACP/CoA => biotin (M00123)
  Assimilatory sulfate reduction, sulfate => H2S (M00176)
  Homoprotocatechuate degradation, homoprotocatechuate => 2-oxohept-3-enedioate (M00533)
  Cytochrome bc1 complex respiratory unit (M00151)
  Cytochrome c oxidase, prokaryotes (M00155)
  Glycine cleavage system (M00621)
  Cytochrome o ubiquinol oxidase (M00417)
  Nicotinate degradation, nicotinate => fumarate (M00622)
  Isoleucine biosynthesis, threonine => 2-oxobutanoate => isoleucine (M00570)
  F-type ATPase, prokaryotes and chloroplasts (M00157)
  Phosphate acetyltransferase-acetate kinase pathway, acetyl-CoA => acetate (M00579)
  Leucine biosynthesis, 2-oxoisovalerate => 2-oxoisocaproate (M00432)
  Fatty acid biosynthesis, initiation (M00082)
  Fatty acid biosynthesis, elongation (M00083)
  CAM (Crassulacean acid metabolism), dark (M00168)
  Pyruvate oxidation, pyruvate => acetyl-CoA (M00307)
  beta-Oxidation (M00087)
  Phosphatidylethanolamine (PE) biosynthesis, PA => PS => PE (M00093)
  Arginine biosynthesis, ornithine => arginine (M00844)
  dTDP-L-Rha biosynthesis, Glc-1P => dTDP-L-Rha (M00793)
  Lipoic acid biosynthesis, plants and bacteria, octanoyl-ACP => dihydrolipoyl-E2/H (M00881)
  Molybdenum cofactor biosynthesis, GTP => molybdenum cofactor (M00880)
  Pyrimidine deoxyribonucleotide biosynthesis, UDP => dTTP (M00938)
  Proline degradation, proline => glutamate (M00970)
  Guanine ribonucleotide degradation, GMP => Urate (M00959)
  Cobalamin biosynthesis, aerobic, uroporphyrinogen III => precorrin 2 => cobyrinate a,c-diamide (M00925)
  UDP-GlcNAc biosynthesis, prokaryotes, Fru-6P => UDP-GlcNAc (M00909)
  Adenine ribonucleotide degradation, AMP => Urate (M00958)
  UDP-MurNAc biosynthesis, Fru-6P => UDP-MurNAc (M00995)
  PreQ1 biosynthesis, GTP => 7-Aminomethyl-7-deazaguanine (M00988)
  UDP-GlcA/GalA biosynthesis, UDP-Glc => UDP-GlcA => UDP-GalA (M00999)
  UDP-MurNAc biosynthesis, anhMurNAc => UDP-MurNAc (M00996)
  Sulfide oxidation, sulfide => sulfur (M00985)
  Methylcitrate cycle (M00982)

Related pathways:
  Glycolysis / Gluconeogenesis; Citrate cycle (TCA cycle); Pentose phosphate pathway; Pentose and glucuronate interconversions; Fructose and mannose metabolism; Galactose metabolism; Ascorbate and aldarate metabolism; Fatty acid biosynthesis; Fatty acid degradation; Ubiquinone and other terpenoid-quinone biosynthesis; Oxidative phosphorylation; Arginine biosynthesis; Purine metabolism; Pyrimidine metabolism; Alanine, aspartate and glutamate metabolism; Glycine, serine and threonine metabolism; Monobactam biosynthesis; Cysteine and methionine metabolism; Valine, leucine and isoleucine degradation; Valine, leucine and isoleucine biosynthesis; Lysine biosynthesis; Lysine degradation; Penicillin and cephalosporin biosynthesis; Arginine and proline metabolism; Carbapenem biosynthesis; Histidine metabolism; Tyrosine metabolism; Phenylalanine metabolism; Chlorocyclohexane and chlorobenzene degradation; Benzoate degradation; Fluorobenzoate degradation; Tryptophan metabolism; Phenylalanine, tyrosine and tryptophan biosynthesis; Novobiocin biosynthesis; beta-Alanine metabolism; Taurine and hypotaurine metabolism; Selenocompound metabolism; Cyanoamino acid metabolism; D-Amino acid metabolism; Glutathione metabolism; Starch and sucrose metabolism; Amino sugar and nucleotide sugar metabolism; Streptomycin biosynthesis; Polyketide sugar unit biosynthesis; Acarbose and validamycin biosynthesis; Lipopolysaccharide biosynthesis; O-Antigen nucleotide sugar biosynthesis; Exopolysaccharide biosynthesis; Peptidoglycan biosynthesis; Teichoic acid biosynthesis; Glycerolipid metabolism; Inositol phosphate metabolism; Glycerophospholipid metabolism; Ether lipid metabolism; alpha-Linolenic acid metabolism; Pyruvate metabolism; Dioxin degradation; Xylene degradation; Toluene degradation; Chloroalkane and chloroalkene degradation; Naphthalene degradation; Aminobenzoate degradation; Glyoxylate and dicarboxylate metabolism; Nitrotoluene degradation; Propanoate metabolism; Styrene degradation; Butanoate metabolism; C5-Branched dibasic acid metabolism; One carbon pool by folate; Methane metabolism; Carbon fixation by Calvin cycle; Other carbon fixation pathways; Thiamine metabolism; Riboflavin metabolism; Vitamin B6 metabolism; Nicotinate and nicotinamide metabolism; Pantothenate and CoA biosynthesis; Biotin metabolism; Lipoic acid metabolism; Folate biosynthesis; Porphyrin metabolism; Terpenoid backbone biosynthesis; Carotenoid biosynthesis; Pinene, camphor and geraniol degradation; Nitrogen metabolism; Sulfur metabolism; Caprolactam degradation; Steroid degradation; Biosynthesis of various plant secondary metabolites; Biosynthesis of unsaturated fatty acids; Biosynthesis of vancomycin group antibiotics
